One subsystem of 171 (SBRG/bigg_models), a genome-scale metabolic model of an organism or community that the file does not name: 52 reactions and 14 genes.

- Butanoyl-CoA + FAD <=> FADH2 + Crotonoyl-CoA in the cytosol. Acyl-CoA dehydrogenase (butanoyl-CoA) (EC 1.3.3.6, 1.3.8.1, 1.3.8.7), encoded by Z0278.
- (S)-3-Hydroxybutanoyl-CoA <=> Crotonoyl-CoA + H2O in the cytosol. 3-hydroxyacyl-CoA dehydratase (3-hydroxybutanoyl-CoA) (EC 4.2.1.150, 4.2.1.17, 4.2.1.55), encoded by Z5367 or Z3604.
- Hexanoyl-CoA (n-C6:0CoA) + FAD <=> FADH2 + trans-Hex-2-enoyl-CoA in the cytosol. Acyl-CoA dehydrogenase (hexanoyl-CoA) (EC 1.3.99.3), encoded by Z0278.
- (S)-3-Hydroxyhexanoyl-CoA <=> H2O + trans-Hex-2-enoyl-CoA in the cytosol. 3-hydroxyacyl-CoA dehydratase (3-hydroxyhexanoyl-CoA) (EC 4.2.1.17, 4.2.1.74), encoded by Z5367 or Z3604.
- FAD + Octanoyl-CoA (n-C8:0CoA) <=> FADH2 + trans-Oct-2-enoyl-CoA in the cytosol. Acyl-CoA dehydrogenase (octanoyl-CoA) (EC 1.3.3.6, 1.3.8.7, 1.3.8.8), encoded by Z0278.
- (S)-3-Hydroxyoctanoyl-CoA <=> H2O + trans-Oct-2-enoyl-CoA in the cytosol. 3-hydroxyacyl-CoA dehydratase (3-hydroxyoctanoyl-CoA) (EC 4.2.1.17, 4.2.1.74), encoded by Z5367 or Z3604.
- Decanoyl-CoA (n-C10:0CoA) + FAD <=> FADH2 + trans-Dec-2-enoyl-CoA in the cytosol. Acyl-CoA dehydrogenase (decanoyl-CoA) (EC 1.3.99.3), encoded by Z0278.
- (S)-3-Hydroxydecanoyl-CoA <=> trans-Dec-2-enoyl-CoA + H2O in the cytosol. 3-hydroxyacyl-CoA dehydratase (3-hydroxydecanoyl-CoA) (EC 4.2.1.17, 4.2.1.74), encoded by Z5367 or Z3604.
- Dodecanoyl-CoA (n-C12:0CoA) + FAD <=> FADH2 + trans-Dodec-2-enoyl-CoA in the cytosol. Acyl-CoA dehydrogenase (dodecanoyl-CoA) (EC 1.3.3.6, 1.3.8.7, 1.3.8.8), encoded by Z0278.
- (S)-3-Hydroxydodecanoyl-CoA <=> H2O + trans-Dodec-2-enoyl-CoA in the cytosol. 3-hydroxyacyl-CoA dehydratase (3-hydroxydodecanoyl-CoA) (EC 4.2.1.17, 4.2.1.74), encoded by Z5367 or Z3604.
- FAD + Tetradecanoyl-CoA (n-C14:0CoA) <=> trans-Tetradec-2-enoyl-CoA + FADH2 in the cytosol. Acyl-CoA dehydrogenase (tetradecanoyl-CoA) (EC 1.3.3.6, 1.3.8.7, 1.3.8.8), encoded by Z0278.
- Tetradecenoyl-CoA (n-C14:1CoA) <=> trans-Tetradec-2-enoyl-CoA in the cytosol. 3-cis-2-trans-enoyl-CoA isomerase (EC 5.3.3.8), encoded by Z5367.
- (S)-3-Hydroxytetradecanoyl-CoA <=> H2O + trans-Tetradec-2-enoyl-CoA in the cytosol. 3-hydroxyacyl-CoA dehydratase (3-hydroxytetradecanoyl-CoA) (EC 4.2.1.17, 4.2.1.74), encoded by Z5367 or Z3604.
- Stearoyl-CoA (n-C18:0CoA) + FAD <=> trans-Octadec-2-enoyl-CoA + FADH2 in the cytosol. Acyl-CoA dehydrogenase (octadecanoyl-CoA), encoded by Z0278.
- Octadecenoyl-CoA (n-C18:1CoA) <=> trans-Octadec-2-enoyl-CoA in the cytosol. 3-cis-2-trans-enoyl-CoA isomerase (EC 5.3.3.8), encoded by Z5367.
- (S)-3-Hydroxyoctadecanoyl-CoA <=> H2O + trans-Octadec-2-enoyl-CoA in the cytosol. 3-hydroxyacyl-CoA dehydratase (3-hydroxyoctadecanoyl-CoA) (EC 4.2.1.134, 4.2.1.17), encoded by Z5367 or Z3604.
- Hexadecenoyl-CoA (n-C16:1CoA) <=> trans-Hexadec-2-enoyl-CoA in the cytosol. 3-cis-2-trans-enoyl-CoA isomerase (EC 5.3.3.8), encoded by Z5367.
- Palmitoyl-CoA (n-C16:0CoA) + FAD <=> trans-Hexadec-2-enoyl-CoA + FADH2 in the cytosol. Acyl-CoA dehydrogenase (hexadecanoyl-CoA) (EC 1.3.3.6, 1.3.8.7, 1.3.8.8), encoded by Z0278.
- (S)-3-Hydroxyhexadecanoyl-CoA <=> H2O + trans-Hexadec-2-enoyl-CoA in the cytosol. 3-hydroxyacyl-CoA dehydratase (3-hydroxyhexadecanoyl-CoA) (EC 4.2.1.17, 4.2.1.74), encoded by Z5367 or Z3604.
- Octadecenoyl-CoA (n-C18:1CoA) => trans-Octadec-2-enoyl-CoA in the cytosol. ODECOAI, encoded by Z5367.
- Hexadecenoyl-CoA (n-C16:1CoA) => trans-Hexadec-2-enoyl-CoA in the cytosol. HDCOAI, encoded by Z5367.
- Tetradecenoyl-CoA (n-C14:1CoA) => trans-Tetradec-2-enoyl-CoA in the cytosol. TDECOAI, encoded by Z5367.
- 2 Acetyl-CoA <=> CoA + Acetoacetyl-CoA in the cytosol. Acetyl-CoA C-acetyltransferase (EC 2.3.1.9), encoded by Z3605 or Z5366.
- H+ + Acetoacetyl-CoA + NADH <=> (S)-3-Hydroxybutanoyl-CoA + NAD+ in the cytosol. 3-hydroxyacyl-CoA dehydrogenase (acetoacetyl-CoA) (EC 1.1.1.35), encoded by Z5367 or Z3604.
- (S)-3-Hydroxybutanoyl-CoA + NAD+ => H+ + NADH + Acetoacetyl-CoA in the cytosol. 3-hydroxyacyl-CoA dehydrogenase (acetoacetyl-CoA) (EC 1.1.1.35), encoded by Z5367 or Z3604.
- Acetyl-CoA + Butanoyl-CoA <=> 3-Oxohexanoyl-CoA + CoA in the cytosol. Acetyl-CoA C-acyltransferase (butanoyl-CoA) (r) (EC 2.3.1.16, 2.3.1.9), encoded by Z3605 or Z5366.
- H+ + 3-Oxohexanoyl-CoA + NADH <=> NAD+ + (S)-3-Hydroxyhexanoyl-CoA in the cytosol. 3-hydroxyacyl-CoA dehydrogenase (3-oxohexanoyl-CoA) (EC 1.1.1.211, 1.1.1.35), encoded by Z5367 or Z3604.
- NAD+ + (S)-3-Hydroxyhexanoyl-CoA => H+ + 3-Oxohexanoyl-CoA + NADH in the cytosol. 3-hydroxyacyl-CoA dehydrogenase (3-oxohexanoyl-CoA) (EC 1.1.1.211, 1.1.1.35), encoded by Z5367 or Z3604.
- Acetyl-CoA + Hexanoyl-CoA (n-C6:0CoA) <=> CoA + 3-Oxooctanoyl-CoA in the cytosol. Acetyl-CoA C-acyltransferase (hexanoyl-CoA) (r) (EC 2.3.1.9), encoded by Z3605 or Z5366.
- 3-Oxooctanoyl-CoA + H+ + NADH <=> (S)-3-Hydroxyoctanoyl-CoA + NAD+ in the cytosol. 3-hydroxyacyl-CoA dehydrogenase (3-oxooctanoyl-CoA) (EC 1.1.1.211, 1.1.1.35), encoded by Z5367 or Z3604.
- (S)-3-Hydroxyoctanoyl-CoA + NAD+ => 3-Oxooctanoyl-CoA + H+ + NADH in the cytosol. 3-hydroxyacyl-CoA dehydrogenase (3-oxooctanoyl-CoA) (EC 1.1.1.211, 1.1.1.35), encoded by Z3604 or Z5367.
- Octanoyl-CoA (n-C8:0CoA) + Acetyl-CoA <=> 3-Oxodecanoyl-CoA + CoA in the cytosol. Acetyl-CoA C-acyltransferase (octanoyl-CoA) (r) (EC 2.3.1.16, 2.3.1.9), encoded by Z3605 or Z5366.
- H+ + NADH + 3-Oxodecanoyl-CoA <=> (S)-3-Hydroxydecanoyl-CoA + NAD+ in the cytosol. 3-hydroxyacyl-CoA dehydrogenase (3-oxodecanoyl-CoA) (EC 1.1.1.211, 1.1.1.35), encoded by Z5367 or Z3604.
- NAD+ + (S)-3-Hydroxydecanoyl-CoA => H+ + NADH + 3-Oxodecanoyl-CoA in the cytosol. 3-hydroxyacyl-CoA dehydrogenase (3-oxodecanoyl-CoA) (EC 1.1.1.211, 1.1.1.35), encoded by Z5367 or Z3604.
- Decanoyl-CoA (n-C10:0CoA) + Acetyl-CoA <=> 3-Oxododecanoyl-CoA + CoA in the cytosol. Acetyl-CoA C-acyltransferase (decanoyl-CoA) (r) (EC 2.3.1.9), encoded by Z3605 or Z5366.
- H+ + NADH + 3-Oxododecanoyl-CoA <=> (S)-3-Hydroxydodecanoyl-CoA + NAD+ in the cytosol. 3-hydroxyacyl-CoA dehydrogenase (3-oxododecanoyl-CoA) (EC 1.1.1.211, 1.1.1.35), encoded by Z5367 or Z3604.
- NAD+ + (S)-3-Hydroxydodecanoyl-CoA => H+ + NADH + 3-Oxododecanoyl-CoA in the cytosol. 3-hydroxyacyl-CoA dehydrogenase (3-oxododecanoyl-CoA) (EC 1.1.1.211, 1.1.1.35), encoded by Z5367 or Z3604.
- Dodecanoyl-CoA (n-C12:0CoA) + Acetyl-CoA <=> CoA + 3-Oxotetradecanoyl-CoA in the cytosol. Acetyl-CoA C-acyltransferase (dodecanoyl-CoA) (r) (EC 2.3.1.16, 2.3.1.9), encoded by Z3605 or Z5366.
- H+ + 3-Oxotetradecanoyl-CoA + NADH <=> (S)-3-Hydroxytetradecanoyl-CoA + NAD+ in the cytosol. 3-hydroxyacyl-CoA dehydrogenase (3-oxotetradecanoyl-CoA) (EC 1.1.1.211, 1.1.1.35), encoded by Z5367 or Z3604.
- NAD+ + (S)-3-Hydroxytetradecanoyl-CoA => H+ + 3-Oxotetradecanoyl-CoA + NADH in the cytosol. 3-hydroxyacyl-CoA dehydrogenase (3-oxotetradecanoyl-CoA) (EC 1.1.1.211, 1.1.1.35), encoded by Z5367 or Z3604.
- Tetradecanoyl-CoA (n-C14:0CoA) + Acetyl-CoA <=> CoA + 3-Oxohexadecanoyl-CoA in the cytosol. Acetyl-CoA C-acyltransferase (tetradecanoyl-CoA) (r) (EC 2.3.1.155, 2.3.1.16, 2.3.1.9), encoded by Z3605 or Z5366.
- H+ + 3-Oxohexadecanoyl-CoA + NADH <=> NAD+ + (S)-3-Hydroxyhexadecanoyl-CoA in the cytosol. 3-hydroxyacyl-CoA dehydrogenase (3-oxohexadecanoyl-CoA) (EC 1.1.1.211, 1.1.1.35), encoded by Z5367 or Z3604.
- (S)-3-Hydroxyhexadecanoyl-CoA + NAD+ => H+ + 3-Oxohexadecanoyl-CoA + NADH in the cytosol. 3-hydroxyacyl-CoA dehydrogenase (3-oxohexadecanoyl-CoA) (EC 1.1.1.211, 1.1.1.35), encoded by Z5367 or Z3604.
- 3-Oxooctadecanoyl-CoA + CoA <=> Acetyl-CoA + Palmitoyl-CoA (n-C16:0CoA) in the cytosol. Acetyl-CoA acyltransferase (hexadecanoyl-CoA), (r), encoded by Z3605 or Z5366.
- Bicarbonate + Acetyl-CoA + ATP => H+ + ADP + Malonyl-CoA + Phosphate in the cytosol. Acetyl-CoA carboxylase (EC 6.4.1.2), encoded by Z0197 and Z3578 and Z4615 and Z4616.
- Malonyl-CoA + acyl carrier protein <=> Malonyl-[acyl-carrier protein] + CoA in the cytosol. Malonyl-CoA-ACP transacylase (EC 2.3.1.-, 2.3.1.0, 2.3.1.39), encoded by Z1733 and Z1731.
- H+ + Malonyl-[acyl-carrier protein] + Acetyl-ACP => Acetoacetyl-ACP + acyl carrier protein + CO2 in the cytosol. Beta-ketoacyl-ACP synthase (EC 2.3.1.-, 2.3.1.179, 2.3.1.180), encoded by Z3586 or Z1734.
- acyl carrier protein + Acetyl-CoA <=> CoA + Acetyl-ACP in the cytosol. Acetyl-CoA ACP transacylase (EC 2.3.1.-, 2.3.1.179, 2.3.1.180), encoded by Z1733 and Z1730.
- H+ + Malonyl-[acyl-carrier protein] + Acetyl-CoA => Acetoacetyl-ACP + CO2 + CoA in the cytosol. Beta-ketoacyl-ACP synthase (2) (EC 2.3.1.180), encoded by Z1730.
- Malonyl-[acyl-carrier protein] + H+ => CO2 + Acetyl-ACP in the cytosol. Malonyl-ACP decarboxylase (EC 2.3.1, 4.1.1.87), encoded by Z3586.
- H+ + NADH + 3-Oxooctadecanoyl-CoA <=> (S)-3-Hydroxyoctadecanoyl-CoA + NAD+ in the cytosol. 3-hydroxyacyl-CoA dehydrogenase (3-oxooctadecanoyl-CoA), peroxisomal (EC 1.1.1.35), encoded by Z5367 or Z3604.
- NAD+ + (S)-3-Hydroxyoctadecanoyl-CoA => H+ + 3-Oxooctadecanoyl-CoA + NADH in the cytosol. 3-hydroxyacyl-CoA dehydrogenase (3-oxooctadecanoyl-CoA) (EC 1.1.1.35), encoded by Z5367 or Z3604.

Genes: Z3605, Z5366, Z0197, Z3578, Z4615, Z4616, Z0278, Z1733, Z1730, Z5367, Z3604, Z3586, Z1734, Z1731

Subsystem: Membrane Lipid Metabolism